Pyruvate Metabolism in an organism or community that the file does not name
Subsystem of target_model_Cluster14_nrps (kaist-sbml/gem), a genome-scale metabolic model of an organism or community that the file does not name. It holds 7 reactions and 18 genes.

1. acetate kinase, EC 2.7.2.1, 2.7.2.15
   Acetate + ATP <=> Acetyl phosphate + ADP  (cytoplasm)
   Genes: XNR_RS06980

2. phosphotransacetylase, EC 2.3.1.8
   Phosphate + Acetyl-CoA <=> CoA + Acetyl phosphate  (cytoplasm)
   Genes: XNR_RS06975

3. acetyl-CoA synthetase, EC 6.2.1.1
   CoA + Acetate + ATP => AMP + Acetyl-CoA + Diphosphate  (cytoplasm)
   Genes: XNR_RS03175 or XNR_RS22765 or XNR_RS13480 or XNR_RS27015

4. alcohol dehydrogenase (ethanol), EC 1.1.1.1, 1.1.1.71
   Ethanol + NAD+ <=> NADH + H+ + Acetaldehyde  (cytoplasm)
   Genes: XNR_RS19970 or XNR_RS28285 or XNR_RS20955 or XNR_RS15390 or XNR_RS27770 or XNR_RS27780 or XNR_RS07630

5. alcohol dehydrogenase (ethanol, NADP), EC 1.1.1.1, 1.1.1.184, 1.1.1.2
   NADP+ + Ethanol <=> H+ + NADPH + Acetaldehyde  (cytoplasm)
   Genes: XNR_RS19970 or XNR_RS27770

6. D-lactate dehydrogenase, EC 1.1.1.28
   NAD+ + D-Lactate <=> NADH + H+ + Pyruvate  (cytoplasm)
   Genes: XNR_RS06530 or XNR_RS23580

7. pyruvate carboxylase, EC 6.4.1.1
   Pyruvate + Bicarbonate + ATP => Oxaloacetate + Phosphate + H+ + ADP  (cytoplasm)
   Genes: XNR_RS20840 or XNR_RS19900 or XNR_RS11290

Genes: XNR_RS06980, XNR_RS03175, XNR_RS22765, XNR_RS13480, XNR_RS27015, XNR_RS19970, XNR_RS28285, XNR_RS20955, XNR_RS15390, XNR_RS27770, XNR_RS27780, XNR_RS07630, XNR_RS06530, XNR_RS23580, XNR_RS20840, XNR_RS19900, XNR_RS11290, XNR_RS06975